One subsystem of AGORA 1.03 Bacteroides eggerthii DSM 20697, a genome-scale metabolic model of Bacteroides eggerthii DSM 20697: 14 reactions and 19 genes.

reaction | equation | compartment | EC | gene rule | PMID
arabinose-5-phosphate isomerase | D-ribulose 5-phosphate(2-) <-> D-Arabinose 5-phosphate | cytosol | 5.3.1.13 | 483216.6.peg.3142 | -
altronate hydrolase | D-Altronate -> 2-Dehydro-3-deoxy-D-gluconate + H2O | cytosol | 4.2.1.7 | 483216.6.peg.1406 | -
2-dehydro-3-deoxygluconokinase | 2-Dehydro-3-deoxy-D-gluconate + ATP -> 2-Dehydro-3-deoxy-D-gluconate 6-phosphate + ADP + H+ | cytosol | 2.7.1.178, 2.7.1.45 | 483216.6.peg.1408 | -
L-arabinose isomerase | L-arabinose <-> L-Ribulose | cytosol | 5.3.1.4, 5.3.1.5 | 483216.6.peg.1158 | -
glucuronate isomerase (D-glucuronate) | D-glucuronate <-> D-Fructuronate | cytosol | 5.3.1.12 | 483216.6.peg.2247 | -
Mannonate oxidoreductase | D-Mannonate + NAD+ <-> D-Fructuronate + H+ + NADH | cytosol | 1.1.1.57 | 483216.6.peg.1531 or 483216.6.peg.3146 | -
glucuronate isomerase (D-galacturonate) | D-Galacturonate <-> D-Tagaturonate | cytosol | 5.3.1.12 | 483216.6.peg.2247 | -
tagaturonate reductase | D-Altronate + NAD+ <-> H+ + NADH + D-Tagaturonate | cytosol | 1.1.1.58 | 483216.6.peg.2249 | -
D-mannonate hydrolyase | D-Mannonate -> 2-Dehydro-3-deoxy-D-gluconate + H2O | cytosol | 4.2.1.8 | 483216.6.peg.1532 or 483216.6.peg.3145 | -
L-ribulose-5-phosphate 3-epimerase | L-Ribulose 5-phosphate <-> L-Xylulose 5-phosphate | cytosol | - | 483216.6.peg.125 | -
L-ribulose-phosphate 4-epimerase | L-Ribulose 5-phosphate <-> D-xylulose 5-phosphate(2-) | cytosol | 5.1.3.4 | 483216.6.peg.1159 | -
Rhamnulokinase | ATP + L-xylulose <-> ADP + H+ + L-Xylulose 1-phosphate | cytosol | - | 483216.6.peg.3410 | -
UDPglucoseNAD+ oxidoreductase | H2O + 2 NAD+ + UDPglucose <-> 3 H+ + 2 NADH + UDP-D-glucuronate | cytosol | - | 483216.6.peg.1329 or 483216.6.peg.1751 or 483216.6.peg.1962 or 483216.6.peg.2255 or 483216.6.peg.2405 | -
xylose isomerase | aldehydo-D-xylose <-> D-xylulose | cytosol | 5.3.1.5 | 483216.6.peg.2228 | -

Genes: 483216.6.peg.3142, 483216.6.peg.1406, 483216.6.peg.1158, 483216.6.peg.1408, 483216.6.peg.2247, 483216.6.peg.1531, 483216.6.peg.3146, 483216.6.peg.1532, 483216.6.peg.3145, 483216.6.peg.125, 483216.6.peg.1159, 483216.6.peg.3410, 483216.6.peg.2249, 483216.6.peg.1329, 483216.6.peg.1751, 483216.6.peg.1962, 483216.6.peg.2255, 483216.6.peg.2405, 483216.6.peg.2228

Subsystem: Pentose and glucuronate interconversions